Purine catabolism in Acinetobacter baumannii ABNIH25
Subsystem of AGORA2 Acinetobacter baumannii ABNIH25, a genome-scale metabolic model of Acinetobacter baumannii ABNIH25, version 2.01. It holds 13 reactions and 13 genes.

- 5-amino-1-(5-phospho-D-ribosyl)imidazole-4-carboxylate + H+ -> 5-amino-1-(5-phospho-D-ribosyl)imidazole + CO2 in the cytosol. 5aizc decarboxylase (EC 4.1.1.21), encoded by (ABNIH25_RS27995 and ABNIH25_RS28000) or ABNIH25_RS27995 or ABNIH25_RS28000. MetaNetX MNXR81638.
- Adenosine + H2O + H+ -> Inosine + Ammonium in the cytosol. Adenosine Deaminase (EC 3.5.4.4), encoded by ABNIH25_RS35725 or ABNIH25_RS27775. Rhea 24411; KEGG R01560; MetaNetX MNXR95432.
- Inosine + phosphate <-> Hypoxanthine + alpha-D-Ribose 1-phosphate in the cytosol. Purine-Nucleoside Phosphorylase (Inosine) (EC 2.4.2.1, 2.4.2.15), encoded by ABNIH25_RS24130. Rhea 27649; KEGG R01863; MetaNetX MNXR103347.
- Deoxyinosine + phosphate <-> 2-Deoxy-D-ribose 1-phosphate + Hypoxanthine in the cytosol. Purine-Nucleoside Phosphorylase (Deoxyinosine) (EC 2.4.2.1, 2.4.2.4), encoded by ABNIH25_RS24130. Rhea 27753; KEGG R02748; MetaNetX MNXR103348.
- 2-deoxyadenosine + phosphate <-> 2-Deoxy-D-ribose 1-phosphate + Adenine in the cytosol. Purine-Nucleoside Phosphorylase (Deoxyadenosine) (EC 2.4.2.1), encoded by ABNIH25_RS24130. Rhea 27745; KEGG R02557; MetaNetX MNXR103344.
- Deoxyguanosine + phosphate <-> 2-Deoxy-D-ribose 1-phosphate + Guanine in the cytosol. Purine-Nucleoside Phosphorylase (Deoxyguanosine) (EC 2.4.2.1, 2.4.2.4), encoded by ABNIH25_RS24130. Rhea 27741; KEGG R01969; MetaNetX MNXR103346.
- Guanine + H2O + H+ -> Ammonium + Xanthine in the cytosol. Guanine Deaminase (EC 3.5.4.3), encoded by ABNIH25_RS28045. Rhea 14668; KEGG R01676; MetaNetX MNXR100464.
- 5-Phospho-alpha-D-ribose 1-diphosphate + Xanthine -> Diphosphate + Xanthosine 5-phosphate in the cytosol. xanthine phosphoribosyltransferase (EC 2.4.2.22, 2.4.2.8), encoded by ABNIH25_RS28055 or ABNIH25_RS24425. KEGG R02142; MetaNetX MNXR105243.
- H2O + NAD+ + Xanthine -> H+ + NADH + Urate in the cytosol. Xanthine:NAD+ Oxidoreductase (EC 1.17.1.4), encoded by ABNIH25_RS37330 and ABNIH25_RS37335 and ABNIH25_RS37330. MetaNetX MNXR5348.
- Guanosine + phosphate <-> Guanine + alpha-D-Ribose 1-phosphate in the cytosol. Purine-Nucleoside Phosphorylase (Guanosine) (EC 2.4.2.1, 2.4.2.15), encoded by ABNIH25_RS24130. Rhea 13236; KEGG R02147; MetaNetX MNXR103345.
- allantoate + H2O <-> (-)-Ureidoglycolate + Urea in the cytosol. Allantoate amidinohydrolase (EC 3.5.3.4), encoded by ABNIH25_RS30190. MetaNetX MNXR665.
- Allantoin <-> (R)-Allantoin in the cytosol. (S)(+)-Allantoin racemase, encoded by ABNIH25_RS34140. MetaNetX MNXR93803.
- H2O + IMP -> Inosine + phosphate in the cytosol. 5-Nucleotidase (IMP) (EC 3.1.3.5, 3.1.3.99), encoded by ABNIH25_RS20440. Rhea 27721; KEGG R01126; MetaNetX MNXR102030.

Genes: ABNIH25_RS27995, ABNIH25_RS28000, ABNIH25_RS35725, ABNIH25_RS27775, ABNIH25_RS30190, ABNIH25_RS34140, ABNIH25_RS28045, ABNIH25_RS20440, ABNIH25_RS24130, ABNIH25_RS28055, ABNIH25_RS24425, ABNIH25_RS37330, ABNIH25_RS37335